T_maritima_iLJ478 (ankueken/network_reduction_by_balanced_complexes): Transport, extracellular
Organism: an organism or community that the file does not name
12 reactions.
The model file names no subsystems; reactions are grouped by the subsystem or pathway that their identifiers have in BiGG, VMH, KEGG or MetaCyc, so a group may be only a fragment of its pathway.

1. CO2 transporter via diffusion
   CO2 [extracellular space] → CO2 [cytosol]

2. H2O transport via diffusion
   H2O [extracellular space] → H2O [cytosol]

3. Sodium transport (uniport)
   Sodium [extracellular space] → Sodium [cytosol]

4. Ammonia reversible transport
   Ammonium [extracellular space] → Ammonium [cytosol]

5. Phosphate reversible transport via symport
   H+ [extracellular space] + Phosphate [extracellular space] → H+ [cytosol] + Phosphate [cytosol]

6. CO2 transporter via diffusion
   CO2 [cytosol] → CO2 [extracellular space]

7. H2O transport via diffusion
   H2O [cytosol] → H2O [extracellular space]

8. Ammonia reversible transport
   Ammonium [cytosol] → Ammonium [extracellular space]

9. Acetate reversible transport via proton symport
   H+ [extracellular space] + Acetate [extracellular space] → H+ [cytosol] + Acetate [cytosol]

10. Acetate reversible transport via proton symport
   H+ [cytosol] + Acetate [cytosol] → H+ [extracellular space] + Acetate [extracellular space]

11. Xanthosine transport in via proton symport
   H+ [extracellular space] + Xanthosine [extracellular space] → H+ [cytosol] + Xanthosine [cytosol]

12. Xanthosine transport in via proton symport
   H+ [cytosol] + Xanthosine [cytosol] → H+ [extracellular space] + Xanthosine [extracellular space]